Cardiolipin Biosynthesis CL(15:0/15:0/i-17:0/i-19:0) (SMP0204600)

Organism: Homo sapiens
Category: Metabolite Pathway / Metabolic

Summary:
Cardiolipin (CL) is an important component of the inner mitochondrial membrane where it constitutes about 20% of the total lipid composition. It is essential for the optimal function of numerous enzymes that are involved in mitochondrial energy metabolism (Wikipedia). Cardiolipin biosynthesis occurs mainly in the mitochondria, but there also exists an alternative synthesis route for CDP-diacylglycerol that takes place in the endoplasmic reticulum. This second route may supplement this pathway. All membrane-localized enzymes are coloured dark green in the image. First, dihydroxyacetone phosphate (or glycerone phosphate) from glycolysis is used by the cytosolic enzyme glycerol-3-phosphate dehydrogenase [NAD(+)] to synthesize sn-glycerol 3-phosphate. Second, the mitochondrial outer membrane enzyme glycerol-3-phosphate acyltransferase esterifies an acyl-group to the sn-1 position of sn-glycerol 3-phosphate to form 1-acyl-sn-glycerol 3-phosphate (lysophosphatidic acid or LPA). Third, the enzyme 1-acyl-sn-glycerol-3-phosphate acyltransferase converts LPA into phosphatidic acid (PA or 1,2-diacyl-sn-glycerol 3-phosphate) by esterifying an acyl-group to the sn-2 position of the glycerol backbone. PA is then transferred to the inner mitochondrial membrane to continue cardiolipin synthesis. Fourth, magnesium-dependent phosphatidate cytidylyltransferase catalyzes the conversion of PA into CDP-diacylglycerol. Fifth, CDP-diacylglycerol--glycerol-3-phosphate 3-phosphatidyltransferase synthesizes phosphatidylglycerophosphate (PGP). Sixth, phosphatidylglycerophosphatase and protein-tyrosine phosphatase dephosphorylates PGP to form phosphatidylglycerol (PG). Last, cardiolipin synthase catalyzes the synthesis of cardiolipin by transferring a phosphatidyl group from a second CDP-diacylglycerol to PG. It requires a divalent metal cation cofactor.

Proteins:
Glycerol-3-phosphate dehydrogenase [NAD(+)], cytoplasmic (GPD1, P21695); 1-Acyl-sn-glycerol-3-phosphate acyltransferase epsilon (AGPAT5, Q9NUQ2); Phosphatidate cytidylyltransferase 2 (CDS2, O95674); CDP-diacylglycerol--glycerol-3-phosphate 3-phosphatidyltransferase, mitochondrial (PGS1, Q32NB8); Phosphatidylglycerophosphatase and protein-tyrosine phosphatase 1 (PTPMT1, Q8WUK0); Cardiolipin synthase (CRLS1, Q9UJA2); Glycerol-3-phosphate acyltransferase

Genes in the diagram:
GPAM

Metabolites:
CDP-DG(15:0/15:0); CDP-DG(i-17:0/i-19:0); Coenzyme A; Cytidine monophosphate; Cytidine triphosphate; Dihydroxyacetone phosphate; Glycerol 3-phosphate; Hydrogen Ion; LysoPA(15:0/0:0); NAD; NADH; PA(15:0/15:0); Pentadecanoyl-CoA; PG(16:0/16:0); PGP(15:0/15:0); Phosphate; Pyrophosphate; Water

Reactions among these elements:
1. Dihydroxyacetone phosphate + NADH => Glycerol 3-phosphate + NAD; catalysed by Glycerol-3-phosphate dehydrogenase [NAD(+)], cytoplasmic (GPD1)
2. CDP-DG(15:0/15:0) + Glycerol 3-phosphate => PGP(15:0/15:0) + Cytidine monophosphate; catalysed by CDP-diacylglycerol--glycerol-3-phosphate 3-phosphatidyltransferase, mitochondrial
3. Pentadecanoyl-CoA + Glycerol 3-phosphate => Coenzyme A + LysoPA(15:0/0:0); catalysed by Glycerol-3-phosphate acyltransferase (GPAM), glycerol-3-phosphate acyltransferase
4. LysoPA(15:0/0:0) + Pentadecanoyl-CoA => Coenzyme A + PA(15:0/15:0); catalysed by 1-Acyl-sn-glycerol-3-phosphate acyltransferase epsilon

References:
PMID 16678169, PMID 21173190, PMID 22409430, PMID 18238778, PMID 24549054, PMID 7772607, PMID 14702039, PMID 17974005